Fructose and mannose metabolism - Thalassospira sp. B30-1
KEGG pathway thad00051
Organism: Thalassospira sp. B30-1 (Prokaryotes > Bacteria > Alphaproteobacteria > Thalassospira)
The steps and any description are KEGG's general ones. This genome's genes are matched to them by orthology.
Only part of this genome's gene assignments is listed here.
Class: Metabolism > Carbohydrate metabolism

[Reactions]
  D-Fructose 1,6-bisphosphate => D-Fructose 6-phosphate. D-Fructose 1,6-bisphosphate + H2O <=> D-Fructose 6-phosphate + Orthophosphate (R00762, EC 3.1.3.11). Catalysed by fructose-1,6-bisphosphatase II / sedoheptulose-1,7-bisphosphatase: glpX (IT971_07795).
  D-Fructose 1,6-bisphosphate <=> D-Glyceraldehyde 3-phosphate. D-Fructose 1,6-bisphosphate <=> Glycerone phosphate + D-Glyceraldehyde 3-phosphate (R01068, EC 4.1.2.13). Catalysed by fructose-bisphosphate aldolase, class II: fbaA (IT971_10050).
  D-Fructose 1-phosphate <=> Glycerone phosphate + D-Glyceraldehyde (R02568, EC 4.1.2.13). Catalysed by fructose-bisphosphate aldolase, class II: fbaA.
  D-Mannose => D-Mannose 6-phosphate. Protein N(pi)-phospho-L-histidine + D-Mannose <=> Protein histidine + D-Mannose 6-phosphate (R02630, EC 2.7.1.191). Catalysed by mannose PTS system EIIA component: IT971_00270.
  D-Allose 6-phosphate <=> D-Allulose 6-phosphate (R09030, EC 5.3.1.6). Catalysed by ribose 5-phosphate isomerase B: rpiB (IT971_10650).
